Drug metabolism - other enzymes in Rothia dentocariosa
Subsystem of 2047.689 (emmamglass/PATHGENN), a genome-scale metabolic model of Rothia dentocariosa. It holds 7 reactions and 7 genes.
The model file names no subsystems; reactions are grouped by the subsystem or pathway that their identifiers have in BiGG, VMH, KEGG or MetaCyc, so a group may be only a fragment of its pathway.
Gene identifiers with a prefix, such as arh:AHiyo8_10890, appear to be sequence matches in KEGG and can belong to other species.

1. ATP:5-fluorodeoxyuridine 5'-phosphotransferase (rxn11761_c), EC 2.7.1.21
   Floxuridine + ATP <=> 5-Fluorodeoxyuridine monophosphate + ADP + H+  (cytosol)
   Genes: arh:AHiyo8_10890

2. 6-Methylthiopurine 5'-Monophosphate Ribonucleotide:Diphosphate Phospho-D-Ribosyltransferase (rxn11766_c), EC 2.4.2.8
   6-Methylmercaptopurine + PRPP <=> 6-Methylthioinosine-5'-monophosphate + PPi + H+  (cytosol)
   Genes: rdn:HMPREF0733_10720

3. 6-Thioinosine 5'-Monophosphate:Diphosphate Phospho-D-Ribosyltransferase (rxn11765_c), EC 2.4.2.8
   Mercaptopurine + PRPP <=> 6-Thioinosine 5'-monophosphate + PPi + H+  (cytosol)
   Genes: rdn:HMPREF0733_10720

4. 6-thioinosine 5'-monophosphate:NAD+ oxidoreductase (rxn11768_c), EC 1.1.1.205
   6-Thioinosine 5'-monophosphate + H2O + NAD <=> 6-Thioxanthine 5'-monophosphate + NADH + H+  (cytosol)
   Genes: mema:MMAB1_1008 or rdn:HMPREF0733_10245 or rdn:HMPREF0733_10246

5. 6-Thioxanthine 5'-Monophosphate:L-Glutamine Amido-Ligase (Amp-Forming) (rxn11772_c), EC 6.3.5.2
   H2O + ATP + L-Glutamine + 6-Thioxanthine 5'-monophosphate <=> 6-Thioguanosine monophosphate + PPi + AMP + L-Glutamate + 3 H+  (cytosol)
   Genes: rdn:HMPREF0733_10234

6. 6-Thioguanosine Monophosphate:Diphosphate Phospho-D-Ribosyltransferase (rxn11773_c), EC 2.4.2.8
   Thioguanine + PRPP <=> PPi + H+ + 6-Thioguanosine monophosphate  (cytosol)
   Genes: rdn:HMPREF0733_10720

7. ATP:5-fluorouridine 5'-phosphotransferase (rxn11760_c), EC 2.7.1.48
   5-Fluorouridine + ATP <=> 5-Fluorouridine monophosphate + ADP + H+  (cytosol)
   Genes: dva:DAD186_15460

Genes: mema:MMAB1_1008, rdn:HMPREF0733_10245, rdn:HMPREF0733_10246, arh:AHiyo8_10890, rdn:HMPREF0733_10234, rdn:HMPREF0733_10720, dva:DAD186_15460